One subsystem of Path2Models BMID000000142703, a genome-scale metabolic model of Psychroflexus torquis (strain ATCC 700755 / ACAM 623): 13 reactions and 10 genes.
The model assigns no subsystems; reactions are grouped by the KEGG pathway of their KEGG reaction, so a group may be only a fragment of its pathway. Arrows are two-way because the pipeline did not curate directions.

1. Acetyl-CoA:acetyl-CoA C-acetyltransferase, EC 2.3.1.16, 2.3.1.9
   CoA + acetoacetyl-CoA(4-) ⇌ 2 acetyl-CoA(4-)  (intracellular)
   Genes: P700755_000110

2. 1-Deoxy-D-xylulose-5-phosphate pyruvate-lyase (carboxylating), EC 2.2.1.7
   H(+) + pyruvate + D-glyceraldehyde 3-phosphate ⇌ CO(2) + 1-deoxy-D-xylulose 5-phosphate(2-)  (intracellular)
   Genes: P700755_002009

3. ATP:(R)-5-diphosphomevalonate carboxy-lyase (adding ATP; isopentenyl-diphosphate-forming), EC 4.1.1.33
   H(+) + CO(2) + ADP + Isopentenyl diphosphate + phosphate ⇌ ATP + (R)-Mevalonate-5-diphosphate  (intracellular)
   Genes: P700755_002479

4. ATP:(R)-mevalonate 5-phosphotransferase, EC 2.7.1.36
   H(+) + (R)-5-phosphonatomevalonate(3-) + ADP ⇌ ATP + (R)-mevalonate  (intracellular)
   Genes: P700755_002480

5. (R)-Mevalonate:NAD+ oxidoreductase (CoA-acetylating), EC 1.1.1.88
   2 H(+) + 2 NADH(2-) + (3S)-3-hydroxy-3-methylglutaryl-CoA(5-) ⇌ CoA + (R)-mevalonate + 2 NAD(+)  (intracellular)
   Genes: P700755_002258

6. (R)-Mevalonate:NADP+ oxidoreductase (CoA acylating), EC 1.1.1.34
   2 H(+) + (3S)-3-hydroxy-3-methylglutaryl-CoA(5-) + 2 NADPH ⇌ CoA + (R)-mevalonate + 2 NADP(+)  (intracellular)
   Genes: P700755_002258

7. Isopentenyl-diphosphate delta3-delta2-isomerase, EC 5.3.3.2
   Dimethylallyl diphosphate ⇌ Isopentenyl diphosphate  (intracellular)
   Genes: P700755_000660

8. GPPSYN-RXN, EC 2.5.1.1, 2.5.1.10, 2.5.1.29
   Dimethylallyl diphosphate + Isopentenyl diphosphate ⇌ Geranyl diphosphate + diphosphate(3-)  (intracellular)
   Genes: P700755_002440

9. Geranyl-diphosphate:isopentenyl-diphosphate geranyltrans-transferase, EC 2.5.1.1, 2.5.1.10, 2.5.1.29
   Geranyl diphosphate + Isopentenyl diphosphate ⇌ diphosphate(3-) + Farnesyl diphosphate  (intracellular)
   Genes: P700755_002440

10. (2E,6E)-farnesyl-diphosphate:isopentenyl-diphosphate cistransferase (adding 8 isopentenyl units), EC 2.5.1.31
   Farnesyl diphosphate + 8 Isopentenyl diphosphate ⇌ 8 diphosphate(3-) + Undecaprenyl diphosphate  (intracellular)
   Genes: P700755_001687

11. trans,trans-Farnesyl-diphosphate:isopentenyl-diphosphate farnesyltranstransferase, EC 2.5.1.29
   Farnesyl diphosphate + Isopentenyl diphosphate ⇌ diphosphate(3-) + Geranylgeranyl diphosphate  (intracellular)
   Genes: P700755_002440

12. (2E,6E)-farnesyl-diphosphate:isopentenyl-diphosphate farnesyltranstransferase (adding 5 isopentenyl units), EC 2.5.1.90
   Farnesyl diphosphate + 5 Isopentenyl diphosphate ⇌ 5 diphosphate(3-) + all-trans-Octaprenyl diphosphate  (intracellular)
   Genes: P700755_003144

13. CAAX protease, EC 3.4.22.-, 3.4.24.84
   H2O + S-Farnesyl protein ⇌ a peptide + Protein C-terminal S-farnesyl-L-cysteine  (intracellular)
   Genes: P700755_000532

Genes: P700755_000110, P700755_002009, P700755_002480, P700755_002258, P700755_000660, P700755_002479, P700755_002440, P700755_001687, P700755_003144, P700755_000532

Subsystem: Terpenoid backbone biosynthesis